One subsystem of Oscillatoria-nigro-viridis (paromita98/RECONSTRUCTION-OF-GENOME-SCALE-METABOLIC-MODEL), a genome-scale metabolic model of an organism or community that the file does not name: 6 reactions and 1 gene.

1. 4-Coumarate:CoA ligase (AMP-forming), EC 6.2.1.12
   ATP + CoA + 4-Coumarate -> PPi + H+ + AMP + 4-Coumaroyl-CoA  (cytosol)
   Genes: NC_019729_1_6432846_6430240

2. Caffeate:CoA ligase (AMP-forming), EC 6.2.1.12
   ATP + CoA + Caffeate -> PPi + H+ + AMP + Caffeoyl-CoA  (cytosol)
   Genes: NC_019729_1_6432846_6430240

3. Ferulate:CoA ligase (AMP-forming), EC 6.2.1.12
   ATP + CoA + Ferulate -> PPi + H+ + AMP + Feruloyl-CoA  (cytosol)
   Genes: NC_019729_1_6432846_6430240

4. Sinapate:CoA ligase (AMP-forming), EC 6.2.1.12
   ATP + CoA + Sinapate -> PPi + H+ + AMP + Sinapoyl-CoA  (cytosol)
   Genes: NC_019729_1_6432846_6430240

5. trans-Cinnamate:CoA ligase (AMP-forming), EC 6.2.1.12
   ATP + CoA + (E)-Cinnamate -> PPi + H+ + AMP + Cinnamoyl-CoA  (cytosol)
   Genes: NC_019729_1_6432846_6430240

6. 4-coumarate:CoA ligase (AMP-forming), EC 6.2.1.12
   ATP + CoA + 5-Hydroxyferulate -> PPi + AMP + 5-Hydroxyferuloyl-CoA  (cytosol)
   Genes: NC_019729_1_6432846_6430240

Subsystem: naringenin biosynthesis (engineered)